One subsystem of NP_bin_54_pep (JianfengLiu1/Biohydrogen_GEMs_iMeta), a genome-scale metabolic model of an organism or community that the file does not name: 5 reactions and 1 gene.
The model file names no subsystems; reactions are grouped by the subsystem or pathway that their identifiers have in BiGG, VMH, KEGG or MetaCyc, so a group may be only a fragment of its pathway.

1. 4 hydroxyphenylacetate 3 monooxygenase FADH2, EC 1.14.14.9
   4 Hydroxyphenylacetic acid C8H8O3 + FADH2 + O2 -> 3-4-Dihydroxyphenylacetate + FAD + H2O  (cytosol)

2. 3 4 dihydroxyphenylacetate 2 3 dioxygenase, EC 1.13.11.15
   3-4-Dihydroxyphenylacetate + O2 -> 2-Hydroxy-5-carboxymethylmuconate-Semialdehyde + H+  (cytosol)

3. 4 carboxy 2 hydroxymuconate 6 semialdehyde dehydrogenase, EC 1.1.1.312, 1.2.1.60
   2-Hydroxy-5-carboxymethylmuconate-Semialdehyde + H2O + NAD+ -> 5-Carboxymethyl-2-hydroxymuconate + 2 H+ + NADH  (cytosol)

4. 5 carboxymethyl 2 hydroxymuconate delta isomerase, EC 5.3.3.10
   5-Carboxymethyl-2-hydroxymuconate -> 5-Carboxy-2-oxohept-3-enedioate  (cytosol)

5. 5 carboxy 2 oxohept 3 enedioate decarboxylation
   5-Carboxy-2-oxohept-3-enedioate + H+ -> 2-Hydroxyhepta-2-4-dienedioate + CO2  (cytosol)
   Genes: NP_bin_54_GM000534

Subsystem: 4 hydroxyphenylacetate catabolism